A KEGG organism pathway
Organism: Anaeromyxobacter sp. K (Prokaryotes > Bacteria > Myxococcota > Anaeromyxobacter)
Projected from a reference pathway through KEGG orthologs, so not all of it need apply to this organism.
Only part of this genome's gene assignments is listed here.

Reactions:
- L-Aspartate => 4-Phospho-L-aspartate. ATP + L-Aspartate <=> ADP + 4-Phospho-L-aspartate (R00480, EC 2.7.2.4). Catalysed by aspartate kinase: AnaeK_2045, AnaeK_3655.
- Sulfate => Adenylyl sulfate. ATP + Sulfate <=> Diphosphate + Adenylyl sulfate (R00529, EC 2.7.7.4). Catalysed by sulfate adenylyltransferase subunit 2: AnaeK_2112.
- Pyruvate + L-Aspartate 4-semialdehyde => (2S,4S)-4-Hydroxy-2,3,4,5-tetrahydrodipicolinate. L-Aspartate 4-semialdehyde + Pyruvate <=> (2S,4S)-4-Hydroxy-2,3,4,5-tetrahydrodipicolinate + H2O (R10147, EC 4.3.3.7). Catalysed by 4-hydroxy-tetrahydrodipicolinate synthase: AnaeK_4192.

This pathway is Monobactam biosynthesis - Anaeromyxobacter sp. K.
KEGG pathway ank00261
Class: Metabolism > Biosynthesis of other secondary metabolites
